One subsystem of B_producta (DriesClose/Validation-PaRMMoSaHN), a genome-scale metabolic model of an organism or community that the file does not name: 6 reactions and 3 genes.

1. D-glucose-6-phosphate:NADP+ 1-oxidoreductase, EC 1.1.1.49
   NADP + D-glucose-6-phosphate ⇌ H+ + NADPH + 6-phospho-D-glucono-1-5-lactone  (cytosol)
   Genes: OCPOBL_14445

2. 6-Phospho-D-glucono-1,5-lactone lactonohydrolase, EC 3.1.1.31
   H2O + 6-phospho-D-glucono-1-5-lactone → H+ + 6-Phospho-D-gluconate  (cytosol)
   Genes: OCPOBL_28800

3. 6-Phospho-D-gluconate:NADP+ 2-oxidoreductase (decarboxylating), EC 1.1.1.44
   NADP + 6-Phospho-D-gluconate → CO2 + NADPH + D-Ribulose5-phosphate  (cytosol)
   Genes: OCPOBL_14450

4. rxn11040, EC 1.1.1.44
   NAD + 6-Phospho-D-gluconate → CO2 + NADH + D-Ribulose5-phosphate  (cytosol)
   Genes: OCPOBL_14450

5. beta-D-Glucose-6-phosphate:NADP+ 1-oxoreductase, EC 1.1.1.49
   NADP + beta-D-Glucose 6-phosphate ⇌ H+ + NADPH + 6-phospho-D-glucono-1-5-lactone  (cytosol)
   Genes: OCPOBL_14445

6. D-glucose-6-phosphate:NADP+ 1-oxidoreductase, EC 1.1.1.49
   NADP + 6-O-phosphonato-alpha-D-glucopyranose ⇌ H+ + NADPH + 6-phospho-D-glucono-1-5-lactone  (cytosol)
   Genes: OCPOBL_14445

Subsystem: pentose phosphate pathway (oxidative branch) I